One subsystem of iBWG_1329 (pascalaldo/bigg_models_data), a genome-scale metabolic model of an organism or community that the file does not name: 10 reactions and 9 genes.
The model file names no subsystems; reactions are grouped by the subsystem or pathway that their identifiers have in BiGG, VMH, KEGG or MetaCyc, so a group may be only a fragment of its pathway.

- ATP + alpha-D-Ribose 5-phosphate <-> AMP + H+ + 5-Phospho-alpha-D-ribose 1-diphosphate in the cytosol. phosphoribosylpyrophosphate synthetase (EC 2.7.6.1), encoded by BWG_1032.
- ATP + 5-Phospho-alpha-D-ribose 1-diphosphate -> Diphosphate + 1-(5-Phosphoribosyl)-ATP in the cytosol. ATP phosphoribosyltransferase (EC 2.4.2.17), encoded by BWG_1810.
- H2O + 1-(5-Phosphoribosyl)-ATP -> H+ + Diphosphate + 1-(5-Phosphoribosyl)-AMP in the cytosol. phosphoribosyl-ATP pyrophosphatase (EC 3.6.1.31), encoded by BWG_1817.
- H2O + 1-(5-Phosphoribosyl)-AMP -> 1-(5-Phosphoribosyl)-5-[(5-phosphoribosylamino)methylideneamino]imidazole-4-carboxamide in the cytosol. phosphoribosyl-AMP cyclohydrolase (EC 3.5.4.19), encoded by BWG_1817.
- 1-(5-Phosphoribosyl)-5-[(5-phosphoribosylamino)methylideneamino]imidazole-4-carboxamide <-> 5-[(5-phospho-1-deoxyribulos-1-ylamino)methylideneamino]-1-(5-phosphoribosyl)imidazole-4-carboxamide in the cytosol. 1-(5-phosphoribosyl)-5-[(5-phosphoribosylamino)methylideneamino)imidazole-4-carboxamide isomerase (EC 5.3.1.16), encoded by BWG_1815.
- L-Glutamine + 5-[(5-phospho-1-deoxyribulos-1-ylamino)methylideneamino]-1-(5-phosphoribosyl)imidazole-4-carboxamide -> 5-Amino-1-(5-Phospho-D-ribosyl)imidazole-4-carboxamide + D-erythro-1-(Imidazol-4-yl)glycerol 3-phosphate + L-Glutamate + H+ in the cytosol. Imidazole-glycerol-3-phosphate synthase (EC 2.4.2.-, 4.1.3.-, 4.3.2.), encoded by BWG_1814 and BWG_1816.
- D-erythro-1-(Imidazol-4-yl)glycerol 3-phosphate -> H2O + 3-(Imidazol-4-yl)-2-oxopropyl phosphate in the cytosol. imidazoleglycerol-phosphate dehydratase (EC 4.2.1.19), encoded by BWG_1813.
- L-Glutamate + 3-(Imidazol-4-yl)-2-oxopropyl phosphate -> 2-Oxoglutarate + L-Histidinol phosphate in the cytosol. histidinol-phosphate transaminase (EC 2.6.1.9), encoded by BWG_1812.
- H2O + L-Histidinol phosphate -> L-Histidinol + Phosphate in the cytosol. histidinol-phosphatase (EC 3.1.3.15), encoded by BWG_1813.
- H2O + L-Histidinol + 2 Nicotinamide adenine dinucleotide -> 3 H+ + L-Histidine + 2 Nicotinamide adenine dinucleotide - reduced in the cytosol. histidinol dehydrogenase (EC 1.1.1.23), encoded by BWG_1811.

Subsystem: Histidine metabolism